Geraniol degradation in an organism or community that the file does not name
Subsystem of Prevotella ruminicola (mohammadrezazargar/cowmunity1.0), a genome-scale metabolic model of an organism or community that the file does not name. It holds 3 reactions and 1 gene.
The model file names no subsystems; reactions are grouped by the subsystem or pathway that their identifiers have in BiGG, VMH, KEGG or MetaCyc, so a group may be only a fragment of its pathway.

- H2O + NAD + Geranial ⇌ NADH + 2 H+ + Geranic acid in the cytosol_0. rxn07875 (EC 1.2.1.-, 1.2.1.86), encoded by fig|81582.3.peg.635.
- H2O + NAD + (R)-(+)-Citronellal ⇌ NADH + 2 H+ + Citronellate in the cytosol_0. rxn07876 (EC 1.2.1.-), encoded by fig|81582.3.peg.635.
- H2O + NAD + (S)-(-)-Citronellal ⇌ NADH + 2 H+ + Citronellate in the cytosol_0. rxn07885 (EC 1.2.1.-), encoded by fig|81582.3.peg.635.